One subsystem of No description (dengxiao01/model_contorl), a genome-scale metabolic model of Caenorhabditis elegans: 14 reactions and 17 genes.
The model file names no subsystems; reactions are grouped by the subsystem or pathway that their identifiers have in BiGG, VMH, KEGG or MetaCyc, so a group may be only a fragment of its pathway.

1. mnxr133772, EC 2.4.2.2, 2.4.2.3, 2.4.2.4
   uridine + phosphate <-> alpha-D-ribose 1-phosphate + uracil  (generic compartment 1)
   Genes: upp-1;ZK783.2

2. mnxr153408, EC 2.4.2.1, 2.4.2.2, 2.4.2.23, 2.4.2.3, 2.4.2.4
   2-deoxy-alpha-D-ribose 1-phosphate + uracil <-> 2'-deoxyuridine + phosphate  (generic compartment 1)
   Genes: upp-1;ZK783.2

3. mnxr188980, EC 2.4.2.10, 2.4.2.9
   5-phospho-alpha-D-ribose 1-diphosphate + uracil <-> UMP + diphosphate  (generic compartment 1)
   Genes: R12E2.11

4. mnxr188974, EC 2.7.4.14, 2.7.4.22, 2.7.4.25, 2.7.4.4, 2.7.4.8
   UDP + ADP <-> UMP + ATP  (generic compartment 1)
   Genes: C29F7.3 or F40F8.1

5. mnxr188986, EC 2.7.1.213, 2.7.1.48
   uridine + ATP <-> UMP + H(+) + ADP  (generic compartment 1)
   Genes: B0001.4

6. mnxr146568, EC 2.4.2.2, 2.4.2.3, 2.4.2.4
   2-deoxy-alpha-D-ribose 1-phosphate + thymine <-> thymidine + phosphate  (generic compartment 1)
   Genes: upp-1;ZK783.2

7. mnxr188537, EC 2.3.1.193, 2.7.7.4, 3.1.3.2, 3.6.1.15, 3.6.1.3, 3.6.1.5, 3.6.4.13, 3.6.5.1, 3.6.5.2, 3.6.5.3, 3.6.5.4, 3.6.5.5, 3.6.5.6, 3.6.5.n1
   GDP + H(+) + phosphate <-> GTP + H2O  (generic compartment 1)
   Genes: dyn-1;C02C6.1 or fzo-1;ZK1248.14 or ZK1236.1 or rab-10;T23H2.5 or rap-1;C27B7.8

8. mnxr190607, EC 2.4.2.7, 2.4.2.8
   5-phospho-alpha-D-ribose 1-diphosphate + adenine <-> diphosphate + AMP  (generic compartment 1)
   Genes: aprt-1 [T19B4.3]

9. mnxr190684, EC 2.7.7.-
   P(1),P(4)-bis(5'-adenosyl) tetraphosphate + diphosphate <-> H(+) + 2 ATP  (generic compartment 1)
   Genes: gars-1;grs-1;T10F2.1

10. mnxr190860, EC 2.7.1.-, 2.7.1.213, 2.7.1.48, 2.7.1.74
   CMP + H(+) + ADP <-> cytidine + ATP  (generic compartment 1)
   Genes: B0001.4

11. mnxr190870, EC 2.7.4.14, 2.7.4.25
   CDP + ADP <-> CMP + ATP  (generic compartment 1)
   Genes: C29F7.3 or F40F8.1

12. mnxr95450, EC 2.7.4.10, 2.7.4.3, 2.7.4.4, 2.7.4.8
   ATP + AMP <-> 2 ADP  (generic compartment 1)
   Genes: F38B2.4 or let-754;C29E4.8 or E02H1.6 or ZK673.2

13. mnxr97053, EC 2.7.4.13, 2.7.4.14, 2.7.4.25
   dCMP + ATP <-> ADP + dCDP  (generic compartment 1)
   Genes: C29F7.3 or F40F8.1

14. mnxr97804, EC 2.7.4.12, 2.7.4.13, 2.7.4.9
   dTDP + ADP <-> dTMP + ATP  (generic compartment 1)
   Genes: dtmk-1;R53.2

Genes: upp-1;ZK783.2, dyn-1;C02C6.1, fzo-1;ZK1248.14, ZK1236.1, rab-10;T23H2.5, rap-1;C27B7.8, C29F7.3, F40F8.1, R12E2.11, B0001.4, aprt-1, gars-1;grs-1;T10F2.1, F38B2.4, let-754;C29E4.8, E02H1.6, ZK673.2, dtmk-1;R53.2

Subsystem: Nucleotide Salvage Pathway